A KEGG organism pathway
Organism: Helicobacter pylori UM298 (Prokaryotes > Bacteria > Campylobacterota > Helicobacter)
Projected from a reference pathway through KEGG orthologs, so not all of it need apply to this organism.

[Reactions]
* UDP-N-acetyl-alpha-D-glucosamine => UDP-N-acetyl-3-(1-carboxyvinyl)-D-glucosamine. Phosphoenolpyruvate + UDP-N-acetyl-alpha-D-glucosamine <=> UDP-N-acetyl-3-(1-carboxyvinyl)-D-glucosamine + Orthophosphate (R00660, EC 2.5.1.7). Catalysed by UDP-N-acetylglucosamine 1-carboxyvinyltransferase: K748_00455.
* UDP-N-acetyl-3-(1-carboxyvinyl)-D-glucosamine => UDP-N-acetylmuramate. UDP-N-acetylmuramate + NAD+ <=> UDP-N-acetyl-3-(1-carboxyvinyl)-D-glucosamine + NADH + H+ (R03191, EC 1.3.1.98). Catalysed by UDP-N-acetylmuramate dehydrogenase: murB (K748_05275).
* UDP-N-acetylmuramate => UDP-N-acetylmuramoyl-L-alanine. ATP + UDP-N-acetylmuramate + L-Alanine <=> ADP + Orthophosphate + UDP-N-acetylmuramoyl-L-alanine (R03193, EC 6.3.2.8). Catalysed by UDP-N-acetylmuramate--alanine ligase: K748_00325.
* UDP-N-acetylmuramoyl-L-alanine => UDP-N-acetylmuramoyl-L-alanyl-D-glutamate. ATP + UDP-N-acetylmuramoyl-L-alanine + D-Glutamate <=> ADP + Orthophosphate + UDP-N-acetylmuramoyl-L-alanyl-D-glutamate (R02783, EC 6.3.2.9). Catalysed by UDP-N-acetylmuramoylalanine--D-glutamate ligase: K748_07790.
* UDP-N-acetylmuramoyl-L-alanyl-gamma-D-glutamyl-L-lysine + D-Alanyl-D-alanine => UDPMurNAc(oyl-L-Ala-D-gamma-Glu-L-Lys-D-Ala-D-Ala). ATP + UDP-N-acetylmuramoyl-L-alanyl-gamma-D-glutamyl-L-lysine + D-Alanyl-D-alanine <=> ADP + Orthophosphate + UDPMurNAc(oyl-L-Ala-D-gamma-Glu-L-Lys-D-Ala-D-Ala) (R04573, EC 6.3.2.10). Catalysed by UDP-N-acetylmuramoyl-tripeptide--D-alanyl-D-alanine ligase: K748_00965.
* UDPMurNAc(oyl-L-Ala-D-gamma-Glu-L-Lys-D-Ala-D-Ala) + di-trans,poly-cis-Undecaprenyl phosphate => MurAc(oyl-L-Ala-D-gamma-Glu-L-Lys-D-Ala-D-Ala)-diphospho-undecaprenol. UDPMurNAc(oyl-L-Ala-D-gamma-Glu-L-Lys-D-Ala-D-Ala) + di-trans,poly-cis-Undecaprenyl phosphate <=> UMP + MurAc(oyl-L-Ala-D-gamma-Glu-L-Lys-D-Ala-D-Ala)-diphospho-undecaprenol (R05629, EC 2.7.8.13). Catalysed by phospho-N-acetylmuramoyl-pentapeptide-transferase: K748_07785.
* MurAc(oyl-L-Ala-D-gamma-Glu-L-Lys-D-Ala-D-Ala)-diphospho-undecaprenol => Undecaprenyl-diphospho-N-acetylmuramoyl-(N-acetylglucosamine)-L-alanyl-gamma-D-glutamyl-L-lysyl-D-alanyl-D-alanine. MurAc(oyl-L-Ala-D-gamma-Glu-L-Lys-D-Ala-D-Ala)-diphospho-undecaprenol + UDP-N-acetyl-alpha-D-glucosamine <=> Undecaprenyl-diphospho-N-acetylmuramoyl-(N-acetylglucosamine)-L-alanyl-gamma-D-glutamyl-L-lysyl-D-alanyl-D-alanine + UDP (R05662, EC 2.4.1.227). Catalysed by UDP-N-acetylglucosamine--N-acetylmuramyl-(pentapeptide) pyrophosphoryl-undecaprenol N-acetylglucosamine transferase: K748_06500.
* UDP-N-acetylmuramoyl-L-alanyl-D-glutamate => UDP-N-acetylmuramoyl-L-alanyl-gamma-D-glutamyl-meso-2,6-diaminopimelate. ATP + UDP-N-acetylmuramoyl-L-alanyl-D-glutamate + meso-2,6-Diaminoheptanedioate <=> ADP + Orthophosphate + UDP-N-acetylmuramoyl-L-alanyl-gamma-D-glutamyl-meso-2,6-diaminopimelate (R02788, EC 6.3.2.13). Catalysed by UDP-N-acetylmuramoyl-L-alanyl-D-glutamate--2,6-diaminopimelate ligase: K748_04860.
* UDP-N-acetylmuramoyl-L-alanyl-gamma-D-glutamyl-meso-2,6-diaminopimelate + D-Alanyl-D-alanine => UDP-N-acetylmuramoyl-L-alanyl-D-glutamyl-6-carboxy-L-lysyl-D-alanyl-D-alanine. ATP + UDP-N-acetylmuramoyl-L-alanyl-gamma-D-glutamyl-meso-2,6-diaminopimelate + D-Alanyl-D-alanine <=> ADP + Orthophosphate + UDP-N-acetylmuramoyl-L-alanyl-D-glutamyl-6-carboxy-L-lysyl-D-alanyl-D-alanine (R04617, EC 6.3.2.10). Catalysed by UDP-N-acetylmuramoyl-tripeptide--D-alanyl-D-alanine ligase: K748_00965.
* UDP-N-acetylmuramoyl-L-alanyl-D-glutamyl-6-carboxy-L-lysyl-D-alanyl-D-alanine + di-trans,poly-cis-Undecaprenyl phosphate => Undecaprenyl-diphospho-N-acetylmuramoyl-L-alanyl-D-glutamyl-meso-2,6-diaminopimeloyl-D-alanyl-D-alanine. UDP-N-acetylmuramoyl-L-alanyl-D-glutamyl-6-carboxy-L-lysyl-D-alanyl-D-alanine + di-trans,poly-cis-Undecaprenyl phosphate <=> UMP + Undecaprenyl-diphospho-N-acetylmuramoyl-L-alanyl-D-glutamyl-meso-2,6-diaminopimeloyl-D-alanyl-D-alanine (R05630, EC 2.7.8.13). Catalysed by phospho-N-acetylmuramoyl-pentapeptide-transferase: K748_07785.
* Undecaprenyl-diphospho-N-acetylmuramoyl-L-alanyl-D-glutamyl-meso-2,6-diaminopimeloyl-D-alanyl-D-alanine => Undecaprenyl-diphospho-N-acetylmuramoyl-(N-acetylglucosamine)-L-alanyl-D-glutamyl-meso-2,6-diaminopimeloyl-D-alanyl-D-alanine. Undecaprenyl-diphospho-N-acetylmuramoyl-L-alanyl-D-glutamyl-meso-2,6-diaminopimeloyl-D-alanyl-D-alanine + UDP-N-acetyl-alpha-D-glucosamine <=> Undecaprenyl-diphospho-N-acetylmuramoyl-(N-acetylglucosamine)-L-alanyl-D-glutamyl-meso-2,6-diaminopimeloyl-D-alanyl-D-alanine + UDP (R05032, EC 2.4.1.227). Catalysed by UDP-N-acetylglucosamine--N-acetylmuramyl-(pentapeptide) pyrophosphoryl-undecaprenol N-acetylglucosamine transferase: K748_06500.
* UDP-N-acetyl-3-(1-carboxyvinyl)-D-glucosamine => UDP-N-acetylmuramate. UDP-N-acetylmuramate + NADP+ <=> UDP-N-acetyl-3-(1-carboxyvinyl)-D-glucosamine + NADPH + H+ (R03192, EC 1.3.1.98). Catalysed by UDP-N-acetylmuramate dehydrogenase: murB.
* D-Alanine <=> D-Alanyl-D-alanine. ATP + 2 D-Alanine <=> ADP + Orthophosphate + D-Alanyl-D-alanine (R01150, EC 6.3.2.4). Catalysed by D-alanine-D-alanine ligase: K748_00955.
* trans,trans-Farnesyl diphosphate => di-trans,poly-cis-Undecaprenyl diphosphate. trans,trans-Farnesyl diphosphate + 8 Isopentenyl diphosphate <=> di-trans,poly-cis-Undecaprenyl diphosphate + 8 Diphosphate (R06447, EC 2.5.1.31). Catalysed by undecaprenyl diphosphate synthase: K748_06105.

[Other genes on the map]
* K748_00195: penicillin-binding protein [K05366; EC 2.4.99.28, 3.4.16.4]
* K748_04420: cell division protein FtsW [K03588; EC 2.4.99.28]
* K748_04400: penicillin-binding protein [K05515; EC 3.4.16.4]
* K748_04440: cell division protein FstI [K03587; EC 3.4.16.4]

The pathway described above: Peptidoglycan biosynthesis - Helicobacter pylori UM298
KEGG pathway hem00550
Class: Metabolism > Glycan biosynthesis and metabolism
